A KEGG organism pathway
Organism: Hymenobacter nivis (Prokaryotes > Bacteria > Bacteroidota > Hymenobacter)
Genes are placed on KEGG's reference pathway by orthology. The organism may not use every step.
Only part of this genome's gene assignments is listed here. (part 2 of 5)

Reaction sequence 14 (genes listed for only part of it):
(2) Anthranilate <=> N-(5-Phospho-D-ribosyl)anthranilate. N-(5-Phospho-D-ribosyl)anthranilate + Diphosphate <=> Anthranilate + 5-Phospho-alpha-D-ribose 1-diphosphate (R01073, EC 2.4.2.18). Catalysed by anthranilate phosphoribosyltransferase: trpD (DDQ68_07260).
(3) N-(5-Phospho-D-ribosyl)anthranilate <=> 1-(2-Carboxyphenylamino)-1-deoxy-D-ribulose 5-phosphate (R03509, EC 5.3.1.24). Catalysed by phosphoribosylanthranilate isomerase: DDQ68_07270.
(4) 1-(2-Carboxyphenylamino)-1-deoxy-D-ribulose 5-phosphate <=> Indoleglycerol phosphate. Reaction R03508.
(5) Indoleglycerol phosphate <=> L-Tryptophan. L-Serine + Indoleglycerol phosphate <=> L-Tryptophan + D-Glyceraldehyde 3-phosphate + H2O (R02722, EC 4.2.1.20). Catalysed by tryptophan synthase beta chain: trpB (DDQ68_07275).

Reaction sequence 15 (genes listed for only part of it):
(1) Sedoheptulose 7-phosphate <=> D-glycero-beta-D-manno-Heptose 7-phosphate. Reaction R05645.
(2) D-glycero-beta-D-manno-Heptose 7-phosphate <=> D-glycero-beta-D-manno-Heptose 1,7-bisphosphate. Reaction R05646.
(3) D-glycero-beta-D-manno-Heptose 1,7-bisphosphate <=> D-glycero-beta-D-manno-Heptose 1-phosphate. D-glycero-beta-D-manno-Heptose 1,7-bisphosphate + H2O <=> D-glycero-beta-D-manno-Heptose 1-phosphate + Orthophosphate (R05647, EC 3.1.3.82). Catalysed by D-glycero-D-manno-heptose 1,7-bisphosphate phosphatase: DDQ68_09365.
(4) D-glycero-beta-D-manno-Heptose 1-phosphate <=> ADP-D-glycero-beta-D-manno-heptose. ATP + D-glycero-beta-D-manno-Heptose 1-phosphate <=> Diphosphate + ADP-D-glycero-beta-D-manno-heptose (R05644, EC 2.7.7.70). Catalysed by D-glycero-beta-D-manno-heptose 1-phosphate adenylyltransferase: rfaE2 (DDQ68_15595).
(5) ADP-D-glycero-beta-D-manno-heptose <=> ADP-L-glycero-beta-D-manno-heptose (R05176, EC 5.1.3.20). Catalysed by ADP-L-glycero-D-manno-heptose 6-epimerase: rfaD (DDQ68_09495).

Reaction sequence 16 (genes listed for only part of it):
(1) D-Galactose <=> alpha-D-Galactose (R10619, EC 5.1.3.3). Catalysed by aldose 1-epimerase: DDQ68_05655.
(2) alpha-D-Galactose <=> alpha-D-Galactose 1-phosphate. ATP + alpha-D-Galactose <=> ADP + alpha-D-Galactose 1-phosphate (R01092, EC 2.7.1.6). Catalysed by galactokinase: galK (DDQ68_07970).
(3) alpha-D-Galactose 1-phosphate + UDP-glucose <=> UDP-alpha-D-galactose + D-Glucose 1-phosphate. Reaction R00955.
(4) UDP-alpha-D-galactose <=> UDP-glucose. UDP-glucose <=> UDP-alpha-D-galactose (R00291, EC 5.1.3.2). Catalysed by UDP-glucose 4-epimerase: galE (DDQ68_14415), DDQ68_20290.

Reaction sequence 17 (genes listed for only part of it):
(1) 3-Methyl-2-oxobutanoic acid + Acetyl-CoA <=> alpha-Isopropylmalate. Reaction R01213.
(2) alpha-Isopropylmalate => (2R,3S)-3-Isopropylmalate. alpha-Isopropylmalate <=> 2-Isopropylmaleate + H2O (R03968, EC 4.2.1.33). Catalysed by 3-isopropylmalate/(R)-2-methylmalate dehydratase large subunit: leuC (DDQ68_20775); 3-isopropylmalate/(R)-2-methylmalate dehydratase small subunit: leuD (DDQ68_20780). Then: (2R,3S)-3-Isopropylmalate <=> 2-Isopropylmaleate + H2O (R04001, EC 4.2.1.33). Catalysed by 3-isopropylmalate/(R)-2-methylmalate dehydratase large subunit: leuC; 3-isopropylmalate/(R)-2-methylmalate dehydratase small subunit: leuD.
(3) (2R,3S)-3-Isopropylmalate <=> 4-Methyl-2-oxopentanoate. (2R,3S)-3-Isopropylmalate + NAD+ <=> (2S)-2-Isopropyl-3-oxosuccinate + NADH + H+ (R04426, EC 1.1.1.85). Catalysed by 3-isopropylmalate dehydrogenase: leuB (DDQ68_20785). Then: 4-Methyl-2-oxopentanoate + CO2 <=> (2S)-2-Isopropyl-3-oxosuccinate (R01652). Non-enzymatic.

Reaction sequence 18 (genes listed for only part of it):
(1) L-Ornithine <=> L-Glutamate 5-semialdehyde. L-Ornithine + 2-Oxoglutarate <=> L-Glutamate 5-semialdehyde + L-Glutamate (R00667, EC 2.6.1.13). Catalysed by ornithine--oxo-acid transaminase: rocD (DDQ68_16505).
(2) L-Glutamate 5-semialdehyde <=> (S)-1-Pyrroline-5-carboxylate. L-Glutamate 5-semialdehyde <=> (S)-1-Pyrroline-5-carboxylate + H2O (R03314). Non-enzymatic.
(3) (S)-1-Pyrroline-5-carboxylate <=> L-Proline. L-Proline + NAD+ <=> (S)-1-Pyrroline-5-carboxylate + NADH + H+ (R01248, EC 1.5.1.2). Catalysed by pyrroline-5-carboxylate reductase: proC (DDQ68_09965). Alternatively: L-Proline + NADP+ <=> (S)-1-Pyrroline-5-carboxylate + NADPH + H+ (R01251, EC 1.5.1.2). Catalysed by pyrroline-5-carboxylate reductase: proC.
(4) L-Proline <=> (S)-1-Pyrroline-5-carboxylate. Reaction R01253.

Reaction sequence 19:
(1) D-Fructose 6-phosphate <=> D-Mannose 6-phosphate. D-Mannose 6-phosphate <=> D-Fructose 6-phosphate (R00772, EC 5.3.1.8). Catalysed by mannose-6-phosphate isomerase: DDQ68_10610.
(2) D-Mannose 6-phosphate <=> D-Mannose 1-phosphate (R01818, EC 5.4.2.8). Catalysed by phosphomannomutase: glmM (DDQ68_18270).
(3) D-Mannose 1-phosphate <=> GDP-mannose. GTP + D-Mannose 1-phosphate <=> Diphosphate + GDP-mannose (R00885, EC 2.7.7.13). Catalysed by mannose-1-phosphate guanylyltransferase: DDQ68_11850.

Reaction sequence 20:
(1) L-Serine <=> O-Acetyl-L-serine. L-Serine + Acetyl-CoA <=> O-Acetyl-L-serine + CoA (R00586, EC 2.3.1.30). Catalysed by serine O-acetyltransferase: DDQ68_20175.
(2) O-Acetyl-L-serine + Hydrogen sulfide <=> L-Cysteine. O-Acetyl-L-serine + Hydrogen sulfide <=> L-Cysteine + Acetate (R00897, EC 2.5.1.47). Catalysed by cysteine synthase: cysK (DDQ68_20180).

Reaction sequence 21 (genes listed for only part of it):
(1) IMP <=> N6-(1,2-Dicarboxyethyl)-AMP. GTP + IMP + L-Aspartate <=> GDP + Orthophosphate + N6-(1,2-Dicarboxyethyl)-AMP (R01135, EC 6.3.4.4). Catalysed by adenylosuccinate synthase: DDQ68_09425.
(2) N6-(1,2-Dicarboxyethyl)-AMP <=> AMP. Reaction R01083.
(3) AMP <=> ADP. ATP + AMP <=> 2 ADP (R00127, EC 2.7.4.3). Catalysed by adenylate kinase: DDQ68_20400.
(4) ADP <=> ATP. Reaction R00331.

Reaction sequence 22 (genes listed for only part of it):
(1) Octanoyl-[acp] <=> [Lipoyl-carrier protein E2]-N6-octanoyl-L-lysine. Reaction R12427.
(2) [Lipoyl-carrier protein E2]-N6-octanoyl-L-lysine <=> Enzyme N6-(dihydrolipoyl)lysine. [Lipoyl-carrier protein E2]-N6-octanoyl-L-lysine + [Fe-S] cluster scaffold protein carrying a [4Fe-4S]2+ cluster + 2 S-Adenosyl-L-methionine + 2 Reduced [2Fe-2S] ferredoxin + 8 H+ <=> Enzyme N6-(dihydrolipoyl)lysine + [Fe-S] cluster scaffold protein + 2 Hydrogen sulfide + 4 Fe2+ + 2 L-Methionine + 2 5'-Deoxyadenosine + 2 Oxidized [2Fe-2S] ferredoxin (R12423, EC 2.8.1.8). Catalysed by lipoyl synthase: lipA (DDQ68_17275).
(3) From the substrate of step 1: Octanoyl-[acp] <=> [Glycine cleavage system H]-N6-octanoyl-L-lysine. Reaction R12428.
(4) [Glycine cleavage system H]-N6-octanoyl-L-lysine <=> Dihydrolipoylprotein. [Glycine cleavage system H]-N6-octanoyl-L-lysine + [Fe-S] cluster scaffold protein carrying a [4Fe-4S]2+ cluster + 2 S-Adenosyl-L-methionine + 2 Reduced [2Fe-2S] ferredoxin + 8 H+ <=> Dihydrolipoylprotein + [Fe-S] cluster scaffold protein + 2 Hydrogen sulfide + 4 Fe2+ + 2 L-Methionine + 2 5'-Deoxyadenosine + 2 Oxidized [2Fe-2S] ferredoxin (R12424, EC 2.8.1.8). Catalysed by lipoyl synthase: lipA.

Reaction sequence 23:
(1) GDP-mannose <=> GDP-4-dehydro-6-deoxy-D-mannose. GDP-mannose <=> GDP-4-dehydro-6-deoxy-D-mannose + H2O (R00888, EC 4.2.1.47). Catalysed by GDPmannose 4,6-dehydratase: gmd (DDQ68_20265).
(2) GDP-4-dehydro-6-deoxy-D-mannose <=> GDP-L-fucose. GDP-L-fucose + NADP+ <=> GDP-4-dehydro-6-deoxy-D-mannose + NADPH + H+ (R05692, EC 1.1.1.271). Catalysed by GDP-L-fucose synthase: DDQ68_20270.

Reaction sequence 24 (genes listed for only part of it):
(1) Acetyl-CoA + Oxaloacetate <=> Citrate. Citrate + CoA <=> Acetyl-CoA + H2O + Oxaloacetate (R00351, EC 2.3.3.1). Catalysed by citrate synthase: gltA (DDQ68_02625).
(2) Citrate <=> Isocitrate. Reaction R01325 then R01900 or R01324.
(3) Isocitrate <=> 2-Oxoglutarate. Isocitrate + NADP+ <=> Oxalosuccinate + NADPH + H+ (R01899, EC 1.1.1.42). Catalysed by isocitrate dehydrogenase: DDQ68_01045, DDQ68_19295. Then: Oxalosuccinate <=> 2-Oxoglutarate + CO2 (R00268, EC 1.1.1.42). Catalysed by isocitrate dehydrogenase: DDQ68_01045, DDQ68_19295. Alternatively: Isocitrate + NADP+ <=> 2-Oxoglutarate + CO2 + NADPH + H+ (R00267, EC 1.1.1.42). Catalysed by isocitrate dehydrogenase: DDQ68_01045, DDQ68_19295. Alternatively: Isocitrate + NAD+ <=> 2-Oxoglutarate + CO2 + NADH + H+ (R00709, EC 1.1.1.41). Catalysed by isocitrate dehydrogenase (NAD+): DDQ68_14740.
(4) 2-Oxoglutarate + Enzyme N6-(lipoyl)lysine => [Dihydrolipoyllysine-residue succinyltransferase] S-succinyldihydrolipoyllysine. Reaction R00621 (DDQ68_17385), as in step 1 of reaction sequence 7. Then: Reaction R03316 (DDQ68_17385), as in step 1 of reaction sequence 7. Alternatively: Reaction R01700 (DDQ68_17385), as in step 1 of reaction sequence 7.
(5) [Dihydrolipoyllysine-residue succinyltransferase] S-succinyldihydrolipoyllysine => Succinyl-CoA + Enzyme N6-(dihydrolipoyl)lysine. Reaction R02570 (DDQ68_03655, DDQ68_17400), as in step 2 of reaction sequence 7.
(6) Enzyme N6-(dihydrolipoyl)lysine <=> Enzyme N6-(lipoyl)lysine. Reaction R07618 (lpdA), as in step 3 of reaction sequence 7.
(7) Succinyl-CoA <=> Succinate. Reaction R00405 (DDQ68_19435, DDQ68_00380), as in step 4 of reaction sequence 7.
(8) Succinate <=> Fumarate. Reaction R02164 (DDQ68_22205, DDQ68_22200, DDQ68_22210), as in step 5 of reaction sequence 7.
(9) Fumarate <=> (S)-Malate. Reaction R01082 (fumC), as in step 6 of reaction sequence 7.
(10) (S)-Malate <=> Oxaloacetate. Reaction R00342 (mdh), as in step 7 of reaction sequence 7. Alternatively: Reaction R00361 (DDQ68_02495), as in step 7 of reaction sequence 7.

Reaction sequence 25 (genes listed for only part of it):
(1) GTP <=> Formamidopyrimidine nucleoside triphosphate. GTP + H2O <=> Formamidopyrimidine nucleoside triphosphate (R00428, EC 3.5.4.16). Catalysed by GTP cyclohydrolase IA: DDQ68_11295.
(2) Formamidopyrimidine nucleoside triphosphate <=> 2,5-Diaminopyrimidine nucleoside triphosphate. Formamidopyrimidine nucleoside triphosphate + H2O <=> 2,5-Diaminopyrimidine nucleoside triphosphate + Formate (R05046, EC 3.5.4.16). Catalysed by GTP cyclohydrolase IA: DDQ68_11295.
(3) 2,5-Diaminopyrimidine nucleoside triphosphate <=> 2,5-Diamino-6-(5'-triphosphoryl-3',4'-trihydroxy-2'-oxopentyl)-amino-4-oxopyrimidine (R05048, EC 3.5.4.16). Catalysed by GTP cyclohydrolase IA: DDQ68_11295.
(4) 2,5-Diamino-6-(5'-triphosphoryl-3',4'-trihydroxy-2'-oxopentyl)-amino-4-oxopyrimidine <=> 7,8-Dihydroneopterin 3'-triphosphate. 7,8-Dihydroneopterin 3'-triphosphate + H2O <=> 2,5-Diamino-6-(5'-triphosphoryl-3',4'-trihydroxy-2'-oxopentyl)-amino-4-oxopyrimidine (R04639, EC 3.5.4.16). Catalysed by GTP cyclohydrolase IA: DDQ68_11295.
(5) 7,8-Dihydroneopterin 3'-triphosphate <=> Dihydroneopterin phosphate. Reaction R04638.
(6) Dihydroneopterin phosphate <=> 7,8-Dihydroneopterin. Reaction R04621.
Alternative to steps 5-6: 7,8-Dihydroneopterin 3'-triphosphate <=> 7,8-Dihydroneopterin. 7,8-Dihydroneopterin 3'-triphosphate + 3 H2O <=> 7,8-Dihydroneopterin + 3 Orthophosphate (R04620, EC 3.1.3.1). Catalysed by alkaline phosphatase: DDQ68_03275.
(7) 7,8-Dihydroneopterin <=> 6-(Hydroxymethyl)-7,8-dihydropterin. 7,8-Dihydroneopterin <=> Glycolaldehyde + 6-(Hydroxymethyl)-7,8-dihydropterin (R03504, EC 4.1.2.25). Catalysed by 7,8-dihydroneopterin aldolase/epimerase/oxygenase: folB (DDQ68_11145).
(8) 6-(Hydroxymethyl)-7,8-dihydropterin <=> 6-Hydroxymethyl-7,8-dihydropterin diphosphate. ATP + 6-(Hydroxymethyl)-7,8-dihydropterin <=> AMP + 6-Hydroxymethyl-7,8-dihydropterin diphosphate (R03503, EC 2.7.6.3). Catalysed by 2-amino-4-hydroxy-6-hydroxymethyldihydropteridine diphosphokinase: folK (DDQ68_22230).
(9) From the product of step 7: 6-(Hydroxymethyl)-7,8-dihydropterin <=> Dihydropteroate. 6-(Hydroxymethyl)-7,8-dihydropterin + 4-Aminobenzoate <=> Dihydropteroate + H2O (R03066, EC 2.5.1.15). Catalysed by dihydropteroate synthase: folP (DDQ68_16725).
(10) From the product of step 8: 6-Hydroxymethyl-7,8-dihydropterin diphosphate <=> Dihydropteroate. 6-Hydroxymethyl-7,8-dihydropterin diphosphate + 4-Aminobenzoate <=> Diphosphate + Dihydropteroate (R03067, EC 2.5.1.15). Catalysed by dihydropteroate synthase: folP.
(11) Dihydropteroate <=> Dihydrofolate. Reaction R02237.
(12) Dihydrofolate <=> Tetrahydrofolate. Reaction R00936 or R00939.

Reaction sequence 26 (genes listed for only part of it):
(1) alpha-D-Glucose <=> alpha-D-Glucose 6-phosphate. Reaction R01786 or R02189 or R09085.
(2) alpha-D-Glucose 6-phosphate <=> D-Fructose 6-phosphate (R13199, EC 5.3.1.9). Catalysed by transaldolase / glucose-6-phosphate isomerase: tal (DDQ68_05455).
(3) D-Fructose 6-phosphate <=> D-Fructose 1,6-bisphosphate. ATP + D-Fructose 6-phosphate <=> ADP + D-Fructose 1,6-bisphosphate (R00756, EC 2.7.1.11). Catalysed by 6-phosphofructokinase 1: pfkA (DDQ68_07795).
(4) D-Fructose 1,6-bisphosphate <=> Glycerone phosphate + D-Glyceraldehyde 3-phosphate. Reaction R01068 (DDQ68_03115, fbaA), as in step 7 of reaction sequence 4.
(5) Glycerone phosphate <=> D-Glyceraldehyde 3-phosphate. Reaction R01015 (DDQ68_18500), as in step 6 of reaction sequence 4.
(6) D-Glyceraldehyde 3-phosphate <=> 3-Phospho-D-glyceroyl phosphate. Reaction R01061 (gap), as in step 5 of reaction sequence 4.
(7) 3-Phospho-D-glyceroyl phosphate <=> 3-Phospho-D-glycerate. Reaction R01512 (pgk), as in step 4 of reaction sequence 4.
(8) 3-Phospho-D-glycerate <=> 2-Phospho-D-glycerate. Reaction R01518 (DDQ68_02735), as in step 3 of reaction sequence 4.
(9) 2-Phospho-D-glycerate <=> Phosphoenolpyruvate. Reaction R00658 (DDQ68_12610), as in step 2 of reaction sequence 4.
(10) Phosphoenolpyruvate <=> Pyruvate. ATP + Pyruvate <=> ADP + Phosphoenolpyruvate (R00200, EC 2.7.1.40). Catalysed by pyruvate kinase: pyk (DDQ68_19920).

Reaction sequence 27 (genes listed for only part of it):
(1) D-Glyceraldehyde 3-phosphate + Pyruvate <=> 1-Deoxy-D-xylulose 5-phosphate. Pyruvate + D-Glyceraldehyde 3-phosphate <=> 1-Deoxy-D-xylulose 5-phosphate + CO2 (R05636, EC 2.2.1.7). Catalysed by 1-deoxy-D-xylulose-5-phosphate synthase: DDQ68_13440.
(2) 1-Deoxy-D-xylulose 5-phosphate <=> 2-C-Methyl-D-erythritol 4-phosphate. 2-C-Methyl-D-erythritol 4-phosphate + NADP+ <=> 1-Deoxy-D-xylulose 5-phosphate + NADPH + H+ (R05688, EC 1.1.1.267). Catalysed by 1-deoxy-D-xylulose-5-phosphate reductoisomerase: DDQ68_11065.
(3) 2-C-Methyl-D-erythritol 4-phosphate <=> 4-(Cytidine 5'-diphospho)-2-C-methyl-D-erythritol. 2-C-Methyl-D-erythritol 4-phosphate + CTP <=> 4-(Cytidine 5'-diphospho)-2-C-methyl-D-erythritol + Diphosphate (R05633, EC 2.7.7.60). Catalysed by 2-C-methyl-D-erythritol 4-phosphate cytidylyltransferase: DDQ68_15580.
(4) 4-(Cytidine 5'-diphospho)-2-C-methyl-D-erythritol <=> 2-Phospho-4-(cytidine 5'-diphospho)-2-C-methyl-D-erythritol. 4-(Cytidine 5'-diphospho)-2-C-methyl-D-erythritol + ATP <=> 2-Phospho-4-(cytidine 5'-diphospho)-2-C-methyl-D-erythritol + ADP (R05634, EC 2.7.1.148). Catalysed by 4-diphosphocytidyl-2-C-methyl-D-erythritol kinase: DDQ68_19860.
(5) 2-Phospho-4-(cytidine 5'-diphospho)-2-C-methyl-D-erythritol <=> 2-C-Methyl-D-erythritol 2,4-cyclodiphosphate. 2-Phospho-4-(cytidine 5'-diphospho)-2-C-methyl-D-erythritol <=> 2-C-Methyl-D-erythritol 2,4-cyclodiphosphate + CMP (R05637, EC 4.6.1.12). Catalysed by 2-C-methyl-D-erythritol 2,4-cyclodiphosphate synthase: DDQ68_13950.
(6) 2-C-Methyl-D-erythritol 2,4-cyclodiphosphate <=> 1-Hydroxy-2-methyl-2-butenyl 4-diphosphate. 2-C-Methyl-D-erythritol 2,4-cyclodiphosphate + 2 Reduced ferredoxin <=> 1-Hydroxy-2-methyl-2-butenyl 4-diphosphate + H2O + 2 Oxidized ferredoxin (R08689, EC 1.17.7.1). Catalysed by (E)-4-hydroxy-3-methylbut-2-enyl-diphosphate synthase: ispG (DDQ68_02140). Alternatively: 1-Hydroxy-2-methyl-2-butenyl 4-diphosphate + H2O + Oxidized flavodoxin <=> 2-C-Methyl-D-erythritol 2,4-cyclodiphosphate + Reduced flavodoxin (R10859, EC 1.17.7.3). Catalysed by (E)-4-hydroxy-3-methylbut-2-enyl-diphosphate synthase: ispG.
(7) 1-Hydroxy-2-methyl-2-butenyl 4-diphosphate <=> Isopentenyl diphosphate. 1-Hydroxy-2-methyl-2-butenyl 4-diphosphate + 2 Reduced ferredoxin + 2 H+ <=> Isopentenyl diphosphate + 2 Oxidized ferredoxin + H2O (R05884, EC 1.17.7.4). Catalysed by 4-hydroxy-3-methylbut-2-en-1-yl diphosphate reductase: DDQ68_19470, DDQ68_22100.
(8) Isopentenyl diphosphate <=> Dimethylallyl diphosphate. Reaction R01123.

Reaction sequence 28 (genes listed for only part of it):
(1) CO2 + D-Ribulose 1,5-bisphosphate <=> 3-Phospho-D-glycerate. Reaction R00024.
(2) 3-Phospho-D-glycerate <=> 3-Phospho-D-glyceroyl phosphate. Reaction R01512 (pgk), as in step 4 of reaction sequence 4.
(3) 3-Phospho-D-glyceroyl phosphate <=> D-Glyceraldehyde 3-phosphate. Reaction R01061 (gap), as in step 5 of reaction sequence 4.
(4) D-Glyceraldehyde 3-phosphate <=> Glycerone phosphate. Reaction R01015 (DDQ68_18500), as in step 6 of reaction sequence 4.
(5) D-Glyceraldehyde 3-phosphate + Glycerone phosphate <=> D-Fructose 1,6-bisphosphate. Reaction R01068 (DDQ68_03115, fbaA), as in step 7 of reaction sequence 4.
(6) D-Fructose 1,6-bisphosphate <=> D-Fructose 6-phosphate. Reaction R00762 (DDQ68_03475), as in step 8 of reaction sequence 4.
(7) D-Fructose 6-phosphate + D-Glyceraldehyde 3-phosphate <=> D-Erythrose 4-phosphate + D-Xylulose 5-phosphate. Reaction R01067.
(8) D-Erythrose 4-phosphate + Glycerone phosphate <=> Sedoheptulose 1,7-bisphosphate. Sedoheptulose 1,7-bisphosphate <=> Glycerone phosphate + D-Erythrose 4-phosphate (R01829, EC 4.1.2.13). Catalysed by fructose-bisphosphate aldolase, class I: DDQ68_03115; fructose-bisphosphate aldolase, class II: fbaA.
(9) From the product of step 7: D-Erythrose 4-phosphate + D-Fructose 6-phosphate <=> Sedoheptulose 7-phosphate + D-Glyceraldehyde 3-phosphate. Sedoheptulose 7-phosphate + D-Glyceraldehyde 3-phosphate <=> D-Erythrose 4-phosphate + D-Fructose 6-phosphate (R08575, EC 2.2.1.2). Catalysed by transaldolase: fsa (DDQ68_04765); transaldolase / glucose-6-phosphate isomerase: tal.
(10) From the product of step 8: Sedoheptulose 1,7-bisphosphate <=> Sedoheptulose 7-phosphate. Reaction R01845.
(11) Sedoheptulose 7-phosphate + D-Glyceraldehyde 3-phosphate <=> D-Ribose 5-phosphate + D-Xylulose 5-phosphate. Reaction R01641.
(12) D-Ribose 5-phosphate <=> D-Ribulose 5-phosphate. Reaction R01056.
(13) From the product of step 11: D-Xylulose 5-phosphate <=> D-Ribulose 5-phosphate. D-Ribulose 5-phosphate <=> D-Xylulose 5-phosphate (R01529, EC 5.1.3.1). Catalysed by ribulose-phosphate 3-epimerase: rpe (DDQ68_04105).
(14) D-Ribulose 5-phosphate <=> D-Ribulose 1,5-bisphosphate. Reaction R01523.

Reaction sequence 29 (genes listed for only part of it):
(1) beta-D-Glucose 6-phosphate <=> D-Glucono-1,5-lactone 6-phosphate. beta-D-Glucose 6-phosphate + NADP+ <=> D-Glucono-1,5-lactone 6-phosphate + NADPH + H+ (R02736, EC 1.1.1.363, 1.1.1.49). Catalysed by glucose-6-phosphate 1-dehydrogenase: zwf (DDQ68_21140). Alternatively: beta-D-Glucose 6-phosphate + NAD+ <=> D-Glucono-1,5-lactone 6-phosphate + NADH + H+ (R10907, EC 1.1.1.363). Catalysed by glucose-6-phosphate 1-dehydrogenase: zwf.
(2) D-Glucono-1,5-lactone 6-phosphate <=> 6-Phospho-D-gluconate. D-Glucono-1,5-lactone 6-phosphate + H2O <=> 6-Phospho-D-gluconate (R02035, EC 3.1.1.31). Catalysed by 6-phosphogluconolactonase: pgl (DDQ68_21145).
(3) 6-Phospho-D-gluconate <=> D-Ribulose 5-phosphate. Reaction R01528 or R10221.
(4) D-Ribulose 5-phosphate <=> D-Xylulose 5-phosphate. Reaction R01529 (rpe), as in step 13 of reaction sequence 28.
(5) From the product of step 3: D-Ribulose 5-phosphate <=> D-Ribose 5-phosphate. Reaction R01056.
(6) D-Ribose 5-phosphate + D-Xylulose 5-phosphate <=> Sedoheptulose 7-phosphate + D-Glyceraldehyde 3-phosphate. Reaction R01641.
(7) Sedoheptulose 7-phosphate + D-Glyceraldehyde 3-phosphate <=> D-Erythrose 4-phosphate + D-Fructose 6-phosphate. Reaction R08575 (fsa, tal), as in step 9 of reaction sequence 28.
(8) D-Erythrose 4-phosphate + D-Xylulose 5-phosphate <=> D-Fructose 6-phosphate + D-Glyceraldehyde 3-phosphate. Reaction R01067.
(9) D-Fructose 6-phosphate <=> alpha-D-Glucose 6-phosphate. Reaction R13199 (tal), as in step 2 of reaction sequence 26.
(10) alpha-D-Glucose 6-phosphate <=> beta-D-Glucose 6-phosphate (R02739, EC 5.3.1.9). Catalysed by transaldolase / glucose-6-phosphate isomerase: tal.

Reaction sequence 30 (genes listed for only part of it):
(1) L-Glutamate <=> N-Acetyl-L-glutamate. Reaction R00259.
(2) N-Acetyl-L-glutamate <=> N-Acetyl-L-glutamate 5-phosphate. ATP + N-Acetyl-L-glutamate <=> ADP + N-Acetyl-L-glutamate 5-phosphate (R02649, EC 2.7.2.8). Catalysed by acetylglutamate kinase: argB (DDQ68_00910).
(3) N-Acetyl-L-glutamate 5-phosphate <=> N-Acetyl-L-glutamate 5-semialdehyde. N-Acetyl-L-glutamate 5-semialdehyde + Orthophosphate + NADP+ <=> N-Acetyl-L-glutamate 5-phosphate + NADPH + H+ (R03443, EC 1.2.1.38). Catalysed by N-acetyl-gamma-glutamyl-phosphate reductase: DDQ68_00895.
(4) N-Acetyl-L-glutamate 5-semialdehyde <=> N-Acetylornithine. N-Acetylornithine + 2-Oxoglutarate <=> N-Acetyl-L-glutamate 5-semialdehyde + L-Glutamate (R02283, EC 2.6.1.11). Catalysed by acetylornithine/N-succinyldiaminopimelate aminotransferase: DDQ68_00890.
(5) N-Acetylornithine + Carbamoyl phosphate <=> N-Acetyl-L-citrulline. Reaction R07245.
(6) N-Acetyl-L-citrulline <=> L-Citrulline. N-Acetyl-L-citrulline + H2O <=> Acetate + L-Citrulline (R09107, EC 3.5.1.16). Catalysed by acetylornithine deacetylase: DDQ68_00915.
(7) L-Citrulline + L-Aspartate <=> N-(L-Arginino)succinate. ATP + L-Citrulline + L-Aspartate <=> AMP + Diphosphate + N-(L-Arginino)succinate (R01954, EC 6.3.4.5). Catalysed by argininosuccinate synthase: DDQ68_00875, DDQ68_00900.
(8) N-(L-Arginino)succinate <=> L-Arginine + Fumarate. N-(L-Arginino)succinate <=> Fumarate + L-Arginine (R01086, EC 4.3.2.1). Catalysed by argininosuccinate lyase: argH (DDQ68_00920).

Reaction sequence 31 (genes listed for only part of it):
(1) GTP <=> Formamidopyrimidine nucleoside triphosphate. Reaction R00428 (DDQ68_11295), as in step 1 of reaction sequence 25.
(2) Formamidopyrimidine nucleoside triphosphate <=> 2,5-Diaminopyrimidine nucleoside triphosphate. Reaction R05046 (DDQ68_11295), as in step 2 of reaction sequence 25.
(3) 2,5-Diaminopyrimidine nucleoside triphosphate <=> 2,5-Diamino-6-(5'-triphosphoryl-3',4'-trihydroxy-2'-oxopentyl)-amino-4-oxopyrimidine. Reaction R05048 (DDQ68_11295), as in step 3 of reaction sequence 25.
(4) 2,5-Diamino-6-(5'-triphosphoryl-3',4'-trihydroxy-2'-oxopentyl)-amino-4-oxopyrimidine <=> 7,8-Dihydroneopterin 3'-triphosphate. Reaction R04639 (DDQ68_11295), as in step 4 of reaction sequence 25.
(5) 7,8-Dihydroneopterin 3'-triphosphate <=> 6-Carboxy-5,6,7,8-tetrahydropterin. 7,8-Dihydroneopterin 3'-triphosphate + H2O <=> 6-Carboxy-5,6,7,8-tetrahydropterin + Acetaldehyde + Triphosphate (R09959, EC 4.1.2.50). Catalysed by 6-pyruvoyltetrahydropterin/6-carboxytetrahydropterin synthase: DDQ68_11290.
(6) 6-Carboxy-5,6,7,8-tetrahydropterin <=> 7-Carboxy-7-carbaguanine. 6-Carboxy-5,6,7,8-tetrahydropterin <=> 7-Carboxy-7-carbaguanine + Ammonia (R10002, EC 4.3.99.3). Catalysed by 7-carboxy-7-deazaguanine synthase: DDQ68_02605.
(7) 7-Carboxy-7-carbaguanine <=> 7-Cyano-7-carbaguanine. Reaction R09978.
(8) 7-Cyano-7-carbaguanine <=> 7-Aminomethyl-7-carbaguanine. Reaction R07605.

Reaction sequence 32 (genes listed for only part of it):
(1) L-Tyrosine <=> 3-(4-Hydroxyphenyl)pyruvate. L-Tyrosine + 2-Oxoglutarate <=> 3-(4-Hydroxyphenyl)pyruvate + L-Glutamate (R00734, EC 2.6.1.1). Catalysed by aspartate aminotransferase: DDQ68_06170, DDQ68_19285, DDQ68_21285.
(2) 3-(4-Hydroxyphenyl)pyruvate <=> Homogentisate. 3-(4-Hydroxyphenyl)pyruvate + Oxygen <=> Homogentisate + CO2 (R02521, EC 1.13.11.27). Catalysed by 4-hydroxyphenylpyruvate dioxygenase: hppD (DDQ68_05900).
(3) Homogentisate <=> 4-Maleylacetoacetate. Homogentisate + Oxygen <=> 4-Maleylacetoacetate (R02519, EC 1.13.11.5). Catalysed by homogentisate 1,2-dioxygenase: DDQ68_05905.
(4) 4-Maleylacetoacetate <=> 4-Fumarylacetoacetate. Reaction R03181.
(5) 4-Fumarylacetoacetate <=> Acetoacetate + Fumarate. Acetoacetate + Fumarate <=> 4-Fumarylacetoacetate + H2O (R01364, EC 3.7.1.2). Catalysed by fumarylacetoacetase: fahA (DDQ68_06335).

Reaction sequence 33 (genes listed for only part of it):
(1) UDP-N-acetyl-alpha-D-glucosamine <=> UDP-N-acetyl-2-amino-2-deoxy-D-glucuronate. Reaction R00421 (DDQ68_14410), as in step 1 of reaction sequence 12.
(2) UDP-N-acetyl-2-amino-2-deoxy-D-glucuronate <=> UDP-2-acetamido-2-deoxy-alpha-D-ribo-hex-3-uluronate. UDP-N-acetyl-2-amino-2-deoxy-D-glucuronate + NAD+ <=> UDP-2-acetamido-2-deoxy-alpha-D-ribo-hex-3-uluronate + NADH + H+ (R10140, EC 1.1.1.335). Catalysed by UDP-N-acetyl-2-amino-2-deoxyglucuronate dehydrogenase: DDQ68_04740.
(3) UDP-2-acetamido-2-deoxy-alpha-D-ribo-hex-3-uluronate <=> UDP-2-acetamido-3-amino-2,3-dideoxy-alpha-D-glucuronate. UDP-2-acetamido-2-deoxy-alpha-D-ribo-hex-3-uluronate + L-Glutamate <=> UDP-2-acetamido-3-amino-2,3-dideoxy-alpha-D-glucuronate + 2-Oxoglutarate (R10141, EC 2.6.1.98). Catalysed by UDP-2-acetamido-2-deoxy-ribo-hexuluronate aminotransferase: DDQ68_04745.
(4) UDP-2-acetamido-3-amino-2,3-dideoxy-alpha-D-glucuronate <=> UDP-2,3-diacetamido-2,3-dideoxy-alpha-D-glucuronate. Acetyl-CoA + UDP-2-acetamido-3-amino-2,3-dideoxy-alpha-D-glucuronate <=> CoA + UDP-2,3-diacetamido-2,3-dideoxy-alpha-D-glucuronate (R10100, EC 2.3.1.201). Catalysed by UDP-2-acetamido-3-amino-2,3-dideoxy-glucuronate N-acetyltransferase: DDQ68_14405.
(5) UDP-2,3-diacetamido-2,3-dideoxy-alpha-D-glucuronate <=> UDP-2,3-diacetamido-2,3-dideoxy-alpha-D-mannuronate. Reaction R09600.

Reaction sequence 34 (genes listed for only part of it):
(1) Ammonia <=> L-Glutamine. ATP + L-Glutamate + Ammonia <=> ADP + Orthophosphate + L-Glutamine (R00253, EC 6.3.1.2). Catalysed by glutamine synthetase: DDQ68_02115.
(2) L-Glutamine <=> Carbamoyl phosphate. 2 ATP + L-Glutamine + HCO3- + H2O <=> 2 ADP + Orthophosphate + L-Glutamate + Carbamoyl phosphate (R00575, EC 6.3.5.5). Catalysed by carbamoyl-phosphate synthase large subunit: DDQ68_03775; carbamoyl-phosphate synthase small subunit: DDQ68_03760.
(3) Carbamoyl phosphate <=> L-Citrulline. Reaction R01398.

The pathway described above: Metabolic pathways - Hymenobacter nivis
KEGG pathway hnv01100
